One subsystem of AGORA2 Rhizobium leguminosarum bv viciae WSM1481, a genome-scale metabolic model of Rhizobium leguminosarum bv viciae WSM1481, version 2.01: 18 reactions and 5 genes.

1. Hydrolysis of L-alanyl-L-aspartate, EC 3.4.11.23
   L-alanyl-L-aspartate + Water <-> L-alanine + L-aspartate  (cytosol)
   Genes: (RLEG19_RS0124975 or RLEG19_RS0107445) or RLEG19_RS0122435 or RLEG19_RS0121745 or RLEG19_RS0114955

2. Hydrolysis of L-alanyl-L-glutamine, EC 3.4.11.23
   L-alanyl-L-glutamine + Water <-> L-alanine + L-glutamine  (cytosol)
   Genes: (RLEG19_RS0124975 or RLEG19_RS0107445) or RLEG19_RS0122435 or RLEG19_RS0121745 or RLEG19_RS0114955

3. Hydrolysis of L-alanyl-L-glutamate, EC 3.4.11.23
   L-alanyl-L-glutamate + Water <-> L-alanine + L-glutamate  (cytosol)
   Genes: (RLEG19_RS0107445 or RLEG19_RS0124975) or RLEG19_RS0122435 or RLEG19_RS0121745 or RLEG19_RS0114955

4. Hydrolysis of L-alanylglycine, EC 3.4.11.23
   L-alanylglycine + Water <-> L-alanine + Glycine  (cytosol)
   Genes: (RLEG19_RS0107445 or RLEG19_RS0124975) or RLEG19_RS0122435 or RLEG19_RS0121745 or RLEG19_RS0114955

5. Hydrolysis of L-alanyl-L-histidine, EC 3.4.11.23
   L-alanyl-L-histidine + Water <-> L-alanine + L-histidine  (cytosol)
   Genes: (RLEG19_RS0107445 or RLEG19_RS0124975) or RLEG19_RS0122435 or RLEG19_RS0121745 or RLEG19_RS0114955

6. Hydrolysis of L-alanyl-L-leucine, EC 3.4.11.23
   L-alanyl-L-leucine + Water <-> L-alanine + L-leucine  (cytosol)
   Genes: (RLEG19_RS0107445 or RLEG19_RS0124975) or RLEG19_RS0122435 or RLEG19_RS0121745 or RLEG19_RS0114955

7. Hydrolysis of L-alanyl-L-threonine, EC 3.4.11.23
   L-alanyl-L-threonine + Water <-> L-alanine + L-threonine  (cytosol)
   Genes: (RLEG19_RS0107445 or RLEG19_RS0124975) or RLEG19_RS0122435 or RLEG19_RS0121745 or RLEG19_RS0114955

8. Hydrolysis of L-methionyl-L-alanine, EC 3.4.11.23
   Water + L-methionyl-L-alanine <-> L-alanine + L-methionine  (cytosol)
   Genes: (RLEG19_RS0107445 or RLEG19_RS0124975) or RLEG19_RS0122435 or RLEG19_RS0121745 or RLEG19_RS0114955

9. Hydrolysis of Glycyl-L-methionine, EC 3.4.11.23
   Glycyl-L-methionine + Water <-> Glycine + L-methionine  (cytosol)
   Genes: (RLEG19_RS0107445 or RLEG19_RS0124975) or RLEG19_RS0122435 or RLEG19_RS0121745 or RLEG19_RS0114955

10. Hydrolysis of Glycyl-L-asparagine, EC 3.4.11.23
   Glycyl-L-asparagine + Water <-> L-asparagine + Glycine  (cytosol)
   Genes: (RLEG19_RS0124975 or RLEG19_RS0107445) or RLEG19_RS0122435 or RLEG19_RS0121745 or RLEG19_RS0114955

11. Hydrolysis of Glycyl-L-aspartate, EC 3.4.11.23
   Glycyl-L-aspartate + Water <-> L-aspartate + Glycine  (cytosol)
   Genes: (RLEG19_RS0124975 or RLEG19_RS0107445) or RLEG19_RS0122435 or RLEG19_RS0121745 or RLEG19_RS0114955

12. Hydrolysis of Glycyl-L-glutamine, EC 3.4.11.23
   Glycyl-L-glutamine + Water <-> L-glutamine + Glycine  (cytosol)
   Genes: (RLEG19_RS0107445 or RLEG19_RS0124975) or RLEG19_RS0122435 or RLEG19_RS0121745 or RLEG19_RS0114955

13. Hydrolysis of Glycyl-L-glutamate, EC 3.4.11.23
   Glycyl-L-glutamate + Water <-> L-glutamate + Glycine  (cytosol)
   Genes: (RLEG19_RS0124975 or RLEG19_RS0107445) or RLEG19_RS0122435 or RLEG19_RS0121745 or RLEG19_RS0114955

14. Hydrolysis of Glycylleucine, EC 3.4.11.2
   Glycylleucine + Water <-> Glycine + L-leucine  (cytosol)
   Genes: (RLEG19_RS0107445 or RLEG19_RS0124975) or RLEG19_RS0122435 or RLEG19_RS0121745 or RLEG19_RS0114955

15. Hydrolysis of Glycylphenylalanine, EC 3.4.11.2
   Glycylphenylalanine + Water <-> Glycine + L-phenylalanine  (cytosol)
   Genes: (RLEG19_RS0124975 or RLEG19_RS0107445) or RLEG19_RS0122435 or RLEG19_RS0121745 or RLEG19_RS0114955

16. Hydrolysis of Prolylglycine, EC 3.4.13.18
   Glycylproline + Water <-> Glycine + L-proline  (cytosol)
   Genes: (RLEG19_RS0124975 or RLEG19_RS0107445) or RLEG19_RS0122435 or RLEG19_RS0121745 or RLEG19_RS0114955

17. Hydrolysis of Glycyl-L-tyrosine, EC 3.4.11.23
   Glycyl-L-tyrosine + Water <-> Glycine + L-tyrosine  (cytosol)
   Genes: (RLEG19_RS0124975 or RLEG19_RS0107445) or RLEG19_RS0122435 or RLEG19_RS0121745 or RLEG19_RS0114955

18. Gly-Cys aminopeptidase
   Gly-Cys + Water -> L-cysteine + Glycine  (cytosol)
   Genes: (RLEG19_RS0124975 or RLEG19_RS0107445) or RLEG19_RS0122435 or RLEG19_RS0121745 or RLEG19_RS0114955

Genes: RLEG19_RS0124975, RLEG19_RS0107445, RLEG19_RS0122435, RLEG19_RS0121745, RLEG19_RS0114955

Subsystem: Peptide metabolism